Starch and sucrose metabolism in Lysobacter capsici
Subsystem of KBase model GCF_001442785.1, a genome-scale metabolic model of Lysobacter capsici. It holds 5 reactions and 6 genes.
The model file names no subsystems; reactions are grouped by the subsystem or pathway that their identifiers have in BiGG, VMH, KEGG or MetaCyc, so a group may be only a fragment of its pathway.

reaction | equation | compartment | EC | gene rule | PMID
rxn00022_c0: maltose glucohydrolase | H2O + Maltose → 2 D-Glucose | cytosol | 3.2.1.20 | LC55x_RS06910 and LC55x_RS02350 | -
rxn01966_c0: alpha,alpha-Trehalose:orthophosphate beta-D-glucosyltransferase | Phosphate + TRHL ⇌ D-Glucose + beta-D-Glucose 1-phosphate | cytosol | 2.4.1.64 | LC55x_RS13085 | -
rxn01132_c0: Maltose:phosphate 1-beta-D-glucosyltransferase | Phosphate + Maltose ⇌ D-Glucose + beta-D-Glucose 1-phosphate | cytosol | 2.4.1.8 | LC55x_RS13085 | -
rxn00020_c0: cellobiose glucohydrolase | H2O + CELB → 2 beta-D-Glucose | cytosol | 3.2.1.21 | LC55x_RS13130 or (LC55x_RS21885 and LC55x_RS00910) | -
rxn00222_c0: cellobiose glucohydrolase | H2O + CELB → 2 D-Glucose | cytosol | 3.2.1.21, 3.2.1.74 | LC55x_RS13130 | -

Genes: LC55x_RS06910, LC55x_RS02350, LC55x_RS13085, LC55x_RS13130, LC55x_RS21885, LC55x_RS00910